Nucleotide metabolism - Salmonella enterica subsp. enterica serovar Gallinarum/pullorum CDC1983-67
KEGG pathway sega01232
Organism: Salmonella enterica subsp. enterica serovar Gallinarum/pullorum CDC1983-67 (Prokaryotes > Bacteria > Enterobacteria > Salmonella)
Genes are placed on KEGG's reference pathway by orthology. The organism may not use every step.
Class: Pathway map

## Deoxyribonucleotide biosynthesis, ADP/GDP/CDP/UDP => dATP/dGTP/dCTP/dUTP (module M00053, complete in this genome)
(1) ADP => dADP. dADP + Thioredoxin disulfide + H2O <=> Thioredoxin + ADP (R02017, EC 1.17.4.1). Catalysed by ribonucleoside-diphosphate reductase alpha chain: nrdA (SPUCDC_0614), nrdE (SPUCDC_2790); ribonucleoside-diphosphate reductase beta chain: nrdB (SPUCDC_0613), nrdF (SPUCDC_2791).
(2) dADP <=> dATP. ATP + dADP <=> ADP + dATP (R01137, EC 2.7.4.6). Catalysed by nucleoside-diphosphate kinase: ndk (SPUCDC_0352).
(3) New starting compound: GDP => dGDP. dGDP + Thioredoxin disulfide + H2O <=> GDP + Thioredoxin (R02019, EC 1.17.4.1). Catalysed by ribonucleoside-diphosphate reductase alpha chain: nrdA, nrdE; ribonucleoside-diphosphate reductase beta chain: nrdB, nrdF.
(4) dGDP <=> dGTP. ATP + dGDP <=> ADP + dGTP (R01857, EC 2.7.4.6). Catalysed by nucleoside-diphosphate kinase: ndk.
(5) New starting compound: CDP => dCDP. dCDP + Thioredoxin disulfide + H2O <=> Thioredoxin + CDP (R02024, EC 1.17.4.1). Catalysed by ribonucleoside-diphosphate reductase alpha chain: nrdA, nrdE; ribonucleoside-diphosphate reductase beta chain: nrdB, nrdF.
(6) dCDP <=> dCTP. ATP + dCDP <=> ADP + dCTP (R02326, EC 2.7.4.6). Catalysed by nucleoside-diphosphate kinase: ndk.
(7) New starting compound: UDP <=> dUDP. dUDP + Thioredoxin disulfide + H2O <=> Thioredoxin + UDP (R02018, EC 1.17.4.1). Catalysed by ribonucleoside-diphosphate reductase alpha chain: nrdA, nrdE; ribonucleoside-diphosphate reductase beta chain: nrdB, nrdF.
(8) dUDP <=> dUTP. ATP + dUDP <=> ADP + dUTP (R02331, EC 2.7.4.6). Catalysed by nucleoside-diphosphate kinase: ndk.

## Pyrimidine deoxyribonucleotide biosynthesis, UDP => dTTP (module M00938, complete in this genome)
(1) UDP <=> dUDP. Reaction R02018 (nrdA, nrdE, nrdB, nrdF), as in step 7 of module M00053.
(2) dUDP <=> dUTP. Reaction R02331 (ndk), as in step 8 of module M00053.
(3) dUTP => dUMP. dUTP + H2O <=> dUMP + Diphosphate (R02100, EC 3.6.1.23). Catalysed by dUTP diphosphatase: dut (SPUCDC_3819).
(4) dUMP => dTMP. dUMP + 5,10-Methylenetetrahydrofolate <=> Dihydrofolate + dTMP (R02101, EC 2.1.1.45). Catalysed by thymidylate synthase: thyA (SPUCDC_2996).
(5) dTMP => dTDP. ATP + dTMP <=> ADP + dTDP (R02094, EC 2.7.4.9). Catalysed by dTMP kinase: tmk (SPUCDC_1001).
(6) dTDP <=> dTTP. ATP + dTDP <=> ADP + dTTP (R02093, EC 2.7.4.6). Catalysed by nucleoside-diphosphate kinase: ndk.

## Guanine ribonucleotide biosynthesis, IMP => GDP,GTP (module M00050, complete in this genome)
(1) IMP => Xanthosine 5'-phosphate. IMP + NAD+ + H2O <=> Xanthosine 5'-phosphate + NADH + H+ (R01130, EC 1.1.1.205). Catalysed by IMP dehydrogenase: guaB (SPUCDC_0369).
(2) Xanthosine 5'-phosphate => GMP. ATP + Xanthosine 5'-phosphate + Ammonia <=> AMP + Diphosphate + GMP (R01230, EC 6.3.5.2). Catalysed by GMP synthase (glutamine-hydrolysing): guaA (SPUCDC_0370), yfeJ (SPUCDC_0444). Alternatively: ATP + Xanthosine 5'-phosphate + L-Glutamine + H2O <=> AMP + Diphosphate + GMP + L-Glutamate (R01231, EC 6.3.5.2). Catalysed by GMP synthase (glutamine-hydrolysing): guaA, yfeJ.
(3) GMP <=> GDP. ATP + GMP <=> ADP + GDP (R00332, EC 2.7.4.8). Catalysed by guanylate kinase: gmk (SPUCDC_3809).
(4) GDP <=> GTP. ATP + GDP <=> ADP + GTP (R00330, EC 2.7.4.6). Catalysed by nucleoside-diphosphate kinase: ndk.

## Pyrimidine ribonucleotide biosynthesis, UMP => UDP/UTP,CDP/CTP (module M00052, complete in this genome)
(1) UMP <=> UDP. ATP + UMP <=> ADP + UDP (R00158, EC 2.7.4.22). Catalysed by uridylate kinase: pyrH (SPUCDC_0237).
(2) UDP <=> UTP. ATP + UDP <=> ADP + UTP (R00156, EC 2.7.4.6). Catalysed by nucleoside-diphosphate kinase: ndk.
(3) UTP => CTP. ATP + UTP + Ammonia <=> ADP + Orthophosphate + CTP (R00571, EC 6.3.4.2). Catalysed by CTP synthase: pyrG (SPUCDC_2941). Alternatively: ATP + UTP + L-Glutamine + H2O <=> ADP + Orthophosphate + CTP + L-Glutamate (R00573, EC 6.3.4.2). Catalysed by CTP synthase: pyrG.
(4) CTP <=> CDP. ATP + CDP <=> ADP + CTP (R00570, EC 2.7.4.6). Catalysed by nucleoside-diphosphate kinase: ndk.

## Adenine ribonucleotide biosynthesis, IMP => ADP,ATP (module M00049, complete in this genome)
(1) IMP => N6-(1,2-Dicarboxyethyl)-AMP. GTP + IMP + L-Aspartate <=> GDP + Orthophosphate + N6-(1,2-Dicarboxyethyl)-AMP (R01135, EC 6.3.4.4). Catalysed by adenylosuccinate synthase: purA (SPUCDC_4342).
(2) N6-(1,2-Dicarboxyethyl)-AMP => AMP. N6-(1,2-Dicarboxyethyl)-AMP <=> Fumarate + AMP (R01083, EC 4.3.2.2). Catalysed by adenylosuccinate lyase: purB (SPUCDC_1036).
(3) AMP <=> ADP. ATP + AMP <=> 2 ADP (R00127, EC 2.7.4.3). Catalysed by adenylate kinase: adk (SPUCDC_2460).
(4) ADP <=> ATP. ATP + NDP <=> ADP + Nucleoside triphosphate (R00331, EC 2.7.4.6). Catalysed by nucleoside-diphosphate kinase: ndk.

## Adenine ribonucleotide degradation, AMP => Urate (module M00958, partly present)
(1) AMP => IMP. Reaction R00181. No gene is listed for this step.
(2) IMP => Inosine. IMP + H2O <=> Inosine + Orthophosphate (R01126, EC 3.1.3.5, 3.1.3.-). Catalysed by 5'-nucleotidase: nagD (SPUCDC_2270); 5'/3'-nucleotidase: surE (SPUCDC_2912); 5'-nucleotidase / UDP-sugar diphosphatase: ushA (SPUCDC_2452); GMP/IMP 5'-nucleotidase: yrfG (SPUCDC_4071).
(3) From the substrate of step 1: AMP => Adenosine. AMP + H2O <=> Adenosine + Orthophosphate (R00183, EC 3.1.3.5). Catalysed by 5'-nucleotidase: nagD; 5'/3'-nucleotidase: surE; 5'-nucleotidase / UDP-sugar diphosphatase: ushA.
(4) Adenosine => Inosine. Adenosine + H2O <=> Inosine + Ammonia (R01560, EC 3.5.4.4). Catalysed by adenosine deaminase: add (SPUCDC_1278); purine-nucleoside/S-methyl-5'-thioadenosine phosphorylase / adenosine deaminase: SPUCDC_2715.
(5) Inosine <=> Hypoxanthine. Inosine + Orthophosphate <=> Hypoxanthine + alpha-D-Ribose 1-phosphate (R01863, EC 2.4.2.1). Catalysed by purine-nucleoside phosphorylase: xapA (SPUCDC_0460); purine-nucleoside phosphorylase: deoD (SPUCDC_4547); purine-nucleoside/S-methyl-5'-thioadenosine phosphorylase / adenosine deaminase: SPUCDC_2715; purine/pyrimidine-nucleoside phosphorylase: SPUCDC_2566.
(6) Hypoxanthine => Xanthine. Reaction R01768 or R01769. No gene is listed for this step.
(7) Xanthine => Urate. Reaction R02103 or R02107. No gene is listed for this step.

## Guanine ribonucleotide degradation, GMP => Urate (module M00959, partly present)
(1) GMP => Guanosine. GMP + H2O <=> Guanosine + Orthophosphate (R01227, EC 3.1.3.5, 3.1.3.-). Catalysed by 5'-nucleotidase: nagD; 5'/3'-nucleotidase: surE; 5'-nucleotidase / UDP-sugar diphosphatase: ushA; GMP/IMP 5'-nucleotidase: yrfG.
(2) Guanosine <=> Guanine. Guanosine + Orthophosphate <=> Guanine + alpha-D-Ribose 1-phosphate (R02147, EC 2.4.2.1). Catalysed by purine-nucleoside phosphorylase: xapA; purine-nucleoside phosphorylase: deoD; purine-nucleoside/S-methyl-5'-thioadenosine phosphorylase / adenosine deaminase: SPUCDC_2715; purine/pyrimidine-nucleoside phosphorylase: SPUCDC_2566.
(3) Guanine => Xanthine. Reaction R01676. No gene is listed for this step.
(4) Xanthine => Urate. Reaction R02103 or R02107. No gene is listed for this step.

## Further reactions
* AMP => Adenine. AMP + H2O <=> Adenine + D-Ribose 5-phosphate (R00182, EC 3.2.2.4). Catalysed by AMP nucleosidase: amn (SPUCDC_0889); pyrimidine/purine-5'-nucleotide nucleosidase: SPUCDC_2963.
* Adenine <=> AMP. AMP + Diphosphate <=> Adenine + 5-Phospho-alpha-D-ribose 1-diphosphate (R00190, EC 2.4.2.7). Catalysed by adenine phosphoribosyltransferase: apt (SPUCDC_2466).
* Hypoxanthine => IMP. IMP + Diphosphate <=> Hypoxanthine + 5-Phospho-alpha-D-ribose 1-diphosphate (R01132, EC 2.4.2.8). Catalysed by hypoxanthine phosphoribosyltransferase: hpt (SPUCDC_0186).
* GMP => IMP. IMP + Ammonia + NADP+ <=> GMP + NADPH + H+ (R01134, EC 1.7.1.7). Catalysed by GMP reductase: guaC (SPUCDC_0151).
* dGTP => Deoxyguanosine. dGTP + H2O <=> Deoxyguanosine + Triphosphate (R01856, EC 3.1.5.1). Catalysed by dGTPase: dgt (SPUCDC_0227).
* dGMP => Deoxyguanosine. dGMP + H2O <=> Deoxyguanosine + Orthophosphate (R01968, EC 3.1.3.5, 3.1.3.89). Catalysed by 5'-nucleotidase: nagD; 5'/3'-nucleotidase: surE; 5'-deoxynucleotidase: SPUCDC_0556; 5'-nucleotidase / UDP-sugar diphosphatase: ushA.
* Deoxyguanosine <=> Guanine. Deoxyguanosine + Orthophosphate <=> Guanine + 2-Deoxy-D-ribose 1-phosphate (R01969, EC 2.4.2.1). Catalysed by purine-nucleoside phosphorylase: xapA; purine-nucleoside phosphorylase: deoD.
* Guanine => GMP. GMP + Diphosphate <=> Guanine + 5-Phospho-alpha-D-ribose 1-diphosphate (R01229, EC 2.4.2.22, 2.4.2.8). Catalysed by hypoxanthine phosphoribosyltransferase: hpt; xanthine phosphoribosyltransferase: gpt (SPUCDC_2642).
* dGMP <=> dGDP. ATP + dGMP <=> ADP + dGDP (R02090, EC 2.7.4.8). Catalysed by guanylate kinase: gmk.
* CMP => Cytosine. CMP + H2O <=> Cytosine + D-Ribose 5-phosphate (R00510, EC 3.2.2.10). Catalysed by pyrimidine/purine-5'-nucleotide nucleosidase: SPUCDC_2963.
* Cytosine => Uracil. Cytosine + H2O <=> Uracil + Ammonia (R00974, EC 3.5.4.1). Catalysed by cytosine/creatinine deaminase: SPUCDC_3330.
* Uracil => UMP. UMP + Diphosphate <=> Uracil + 5-Phospho-alpha-D-ribose 1-diphosphate (R00966, EC 2.4.2.9). Catalysed by uracil phosphoribosyltransferase: upp (SPUCDC_0380).
* UMP => Uridine. UMP + H2O <=> Uridine + Orthophosphate (R00963, EC 3.1.3.5, 3.1.3.-). Catalysed by 5'-nucleotidase: nagD; 5'/3'-nucleotidase: surE; pyrimidine 5'-nucleotidase: SPUCDC_4535; 5'-nucleotidase / UDP-sugar diphosphatase: ushA.
* Uridine => UMP. ATP + Uridine <=> ADP + UMP (R00964, EC 2.7.1.48). Catalysed by uridine kinase: udk (SPUCDC_0773).
* UMP => Uracil. UMP + H2O <=> Uracil + D-Ribose 5-phosphate (R12955, EC 3.2.2.10). Catalysed by pyrimidine/purine-5'-nucleotide nucleosidase: SPUCDC_2963.
* Uridine => UMP. GTP + Uridine <=> GDP + UMP (R00968, EC 2.7.1.48). Catalysed by uridine kinase: udk.
* Uridine => Uracil. Uridine + H2O <=> Uracil + D-Ribose (R01080, EC 3.2.2.3, 3.2.2.8). Catalysed by pyrimidine-specific ribonucleoside hydrolase: ybeK (SPUCDC_2285); non-specific riboncleoside hydrolase: rihC (SPUCDC_0055).
* Uridine <=> Uracil. Uridine + Orthophosphate <=> Uracil + alpha-D-Ribose 1-phosphate (R01876, EC 2.4.2.2, 2.4.2.3). Catalysed by uridine phosphorylase: udp (SPUCDC_3449); purine/pyrimidine-nucleoside phosphorylase: SPUCDC_2566.
* CMP => Cytidine. CMP + H2O <=> Cytidine + Orthophosphate (R00511, EC 3.1.3.5, 3.1.3.-). Catalysed by 5'-nucleotidase: nagD; 5'/3'-nucleotidase: surE; pyrimidine 5'-nucleotidase: SPUCDC_4535; 5'-nucleotidase / UDP-sugar diphosphatase: ushA.
* Cytidine => CMP. ATP + Cytidine <=> ADP + CMP (R00513, EC 2.7.1.48). Catalysed by uridine kinase: udk.
* CMP <=> CDP. ATP + CMP <=> ADP + CDP (R00512, EC 2.7.4.25). Catalysed by CMP/dCMP kinase: cmk (SPUCDC_2013).
* Cytidine => CMP. GTP + Cytidine <=> GDP + CMP (R00517, EC 2.7.1.48). Catalysed by uridine kinase: udk.
* Cytidine => Uridine. Cytidine + H2O <=> Uridine + Ammonia (R01878, EC 3.5.4.5). Catalysed by cytidine deaminase: cdd (SPUCDC_0706).
* Cytidine => Cytosine. Cytidine + H2O <=> Cytosine + D-Ribose (R02137, EC 3.2.2.8). Catalysed by pyrimidine-specific ribonucleoside hydrolase: ybeK; non-specific riboncleoside hydrolase: rihC.
* Cytidine <=> Cytosine. Cytidine + Orthophosphate <=> Cytosine + alpha-D-Ribose 1-phosphate (R02296, EC 2.4.2.2). Catalysed by purine/pyrimidine-nucleoside phosphorylase: SPUCDC_2566.
* dCTP => dCMP. dCTP + H2O <=> dCMP + Diphosphate (R01668, EC 3.6.1.65). Catalysed by (d)CTP diphosphatase: SPUCDC_1115.
* dUMP => dUDP. ATP + dUMP <=> ADP + dUDP (R02098, EC 2.7.4.9). Catalysed by dTMP kinase: tmk.
* dUMP => Deoxyuridine. dUMP + H2O <=> Deoxyuridine + Orthophosphate (R02102, EC 3.1.3.5, 3.1.3.89, 3.1.3.-). Catalysed by 5'-nucleotidase: nagD; 5'/3'-nucleotidase: surE; 5'-deoxynucleotidase: SPUCDC_0556; pyrimidine 5'-nucleotidase: SPUCDC_4535; 5'-nucleotidase / UDP-sugar diphosphatase: ushA.
* Deoxyuridine => dUMP. ATP + Deoxyuridine <=> ADP + dUMP (R02099, EC 2.7.1.21). Catalysed by thymidine kinase: tdk (SPUCDC_1564).
* dCMP => Deoxycytidine. dCMP + H2O <=> Deoxycytidine + Orthophosphate (R01664, EC 3.1.3.5, 3.1.3.89, 3.1.3.-). Catalysed by 5'-nucleotidase: nagD; 5'/3'-nucleotidase: surE; 5'-deoxynucleotidase: SPUCDC_0556; pyrimidine 5'-nucleotidase: SPUCDC_4535; 5'-nucleotidase / UDP-sugar diphosphatase: ushA.
* dCMP <=> dCDP. ATP + dCMP <=> ADP + dCDP (R01665, EC 2.7.4.25). Catalysed by CMP/dCMP kinase: cmk.
* Deoxycytidine => Deoxyuridine. Deoxycytidine + H2O <=> Deoxyuridine + Ammonia (R02485, EC 3.5.4.5). Catalysed by cytidine deaminase: cdd.
* dCTP => dUTP. dCTP + H2O <=> dUTP + Ammonia (R02325, EC 3.5.4.13). Catalysed by dCTP deaminase: dcd (SPUCDC_0774).
* dTMP => Thymidine. dTMP + H2O <=> Thymidine + Orthophosphate (R01569, EC 3.1.3.5, 3.1.3.89, 3.1.3.-). Catalysed by 5'-nucleotidase: nagD; 5'/3'-nucleotidase: surE; 5'-deoxynucleotidase: SPUCDC_0556; pyrimidine 5'-nucleotidase: SPUCDC_4535; 5'-nucleotidase / UDP-sugar diphosphatase: ushA.
* Thymidine => dTMP. ATP + Thymidine <=> ADP + dTMP (R01567, EC 2.7.1.21). Catalysed by thymidine kinase: tdk.
* dTMP => Thymine. dTMP + H2O <=> Thymine + 2-Deoxy-D-ribose 1-phosphate (R12956, EC 3.2.2.10). Catalysed by pyrimidine/purine-5'-nucleotide nucleosidase: SPUCDC_2963.
* Thymidine <=> Thymine. Thymidine + Orthophosphate <=> Thymine + 2-Deoxy-D-ribose 1-phosphate (R01570, EC 2.4.2.2, 2.4.2.4). Catalysed by thymidine phosphorylase: deoA (SPUCDC_4545); purine/pyrimidine-nucleoside phosphorylase: SPUCDC_2566.
* dTTP => dTMP. dTTP + H2O <=> dTMP + Diphosphate (R11323, EC 3.6.1.9, 3.6.1.-). Catalysed by nucleoside triphosphate diphosphatase: SPUCDC_2942; nucleoside triphosphate pyrophosphatase: SPUCDC_3367.
* Inosine <=> IMP. ATP + Inosine <=> ADP + IMP (R01131, EC 2.7.1.73). Catalysed by inosine kinase: gsk (SPUCDC_2456).
* Adenosine <=> Adenine. Adenosine + Orthophosphate <=> Adenine + alpha-D-Ribose 1-phosphate (R01561, EC 2.4.2.1). Catalysed by purine-nucleoside phosphorylase: xapA; purine-nucleoside phosphorylase: deoD; purine-nucleoside/S-methyl-5'-thioadenosine phosphorylase / adenosine deaminase: SPUCDC_2715; purine/pyrimidine-nucleoside phosphorylase: SPUCDC_2566.
* Xanthine => Xanthosine 5'-phosphate. Xanthosine 5'-phosphate + Diphosphate <=> Xanthine + 5-Phospho-alpha-D-ribose 1-diphosphate (R02142, EC 2.4.2.22, 2.4.2.8). Catalysed by hypoxanthine phosphoribosyltransferase: hpt; xanthine phosphoribosyltransferase: gpt.
* Xanthosine 5'-phosphate => Xanthosine. Xanthosine 5'-phosphate + H2O <=> Xanthosine + Orthophosphate (R02719, EC 3.1.3.5). Catalysed by 5'-nucleotidase: nagD; 5'/3'-nucleotidase: surE; 5'-nucleotidase / UDP-sugar diphosphatase: ushA.
* Xanthosine <=> Xanthine. Xanthosine + Orthophosphate <=> Xanthine + alpha-D-Ribose 1-phosphate (R02297, EC 2.4.2.1). Catalysed by purine-nucleoside phosphorylase: xapA; purine-nucleoside phosphorylase: deoD; purine/pyrimidine-nucleoside phosphorylase: SPUCDC_2566.
* ATP => AMP. ATP + H2O <=> AMP + Diphosphate (R00087, EC 3.6.1.9). Catalysed by nucleoside triphosphate diphosphatase: SPUCDC_2942.
* ATP => dATP. ATP + Formate <=> dATP + CO2 + H2O (R11634, EC 1.1.98.6). Catalysed by ribonucleoside-triphosphate reductase (formate): nrdD (SPUCDC_4411).
* GTP => GMP. GTP + H2O <=> GMP + Diphosphate (R00426, EC 3.6.1.9). Catalysed by nucleoside triphosphate diphosphatase: SPUCDC_2942.
* GTP => dGTP. GTP + Formate <=> dGTP + CO2 + H2O (R11633, EC 1.1.98.6). Catalysed by ribonucleoside-triphosphate reductase (formate): nrdD.
* UTP => UMP. UTP + H2O <=> UMP + Diphosphate (R00662, EC 3.6.1.9, 3.6.1.-). Catalysed by nucleoside triphosphate diphosphatase: SPUCDC_2942; nucleoside triphosphate pyrophosphatase: SPUCDC_3367; UTP pyrophosphatase: SPUCDC_3220.
* UTP => dUTP. UTP + Formate <=> dUTP + CO2 + H2O (R11635, EC 1.1.98.6). Catalysed by ribonucleoside-triphosphate reductase (formate): nrdD.
* CTP => CMP. CTP + H2O <=> CMP + Diphosphate (R00515, EC 3.6.1.65, 3.6.1.9, 3.6.1.-). Catalysed by nucleoside triphosphate diphosphatase: SPUCDC_2942; nucleoside triphosphate pyrophosphatase: SPUCDC_3367; (d)CTP diphosphatase: SPUCDC_1115.
* CTP => dCTP. CTP + Formate <=> dCTP + CO2 + H2O (R11636, EC 1.1.98.6). Catalysed by ribonucleoside-triphosphate reductase (formate): nrdD.
* Guanosine <=> GMP. ATP + Guanosine <=> ADP + GMP (R01228, EC 2.7.1.73). Catalysed by inosine kinase: gsk.
* XTP => Xanthosine 5'-phosphate. XTP + H2O <=> Xanthosine 5'-phosphate + Diphosphate (R02720, EC 3.6.1.66). Catalysed by XTP/dITP diphosphohydrolase: SPUCDC_3091.
* dIDP <=> dITP. ATP + dIDP <=> ADP + dITP (R03530, EC 2.7.4.6). Catalysed by nucleoside-diphosphate kinase: ndk.
* dITP => 2'-Deoxyinosine 5'-phosphate. dITP + H2O <=> 2'-Deoxyinosine 5'-phosphate + Diphosphate (R03531, EC 3.6.1.66). Catalysed by XTP/dITP diphosphohydrolase: SPUCDC_3091.
* 2'-Deoxyinosine 5'-phosphate => Deoxyinosine. 2'-Deoxyinosine 5'-phosphate + H2O <=> Deoxyinosine + Orthophosphate (R12958, EC 3.1.3.5, 3.1.3.89). Catalysed by 5'-nucleotidase: nagD; 5'/3'-nucleotidase: surE; 5'-deoxynucleotidase: SPUCDC_0556; 5'-nucleotidase / UDP-sugar diphosphatase: ushA.
* Deoxyinosine <=> Hypoxanthine. Deoxyinosine + Orthophosphate <=> Hypoxanthine + 2-Deoxy-D-ribose 1-phosphate (R02748, EC 2.4.2.1). Catalysed by purine-nucleoside phosphorylase: xapA; purine-nucleoside phosphorylase: deoD.
* XTP => XDP. XTP + H2O <=> XDP + Orthophosphate (R12589, EC 3.6.1.73). Catalysed by inosine/xanthosine triphosphatase: SPUCDC_4558.
* ITP => IDP. ITP + H2O <=> IDP + Orthophosphate (R00719, EC 3.6.1.73). Catalysed by inosine/xanthosine triphosphatase: SPUCDC_4558.
* IDP <=> ITP. ATP + IDP <=> ADP + ITP (R00722, EC 2.7.4.6). Catalysed by nucleoside-diphosphate kinase: ndk.
* dAMP <=> dADP. ATP + dAMP <=> ADP + dADP (R01547, EC 2.7.4.3). Catalysed by adenylate kinase: adk.
* dAMP => Deoxyadenosine. dAMP + H2O <=> Deoxyadenosine + Orthophosphate (R02088, EC 3.1.3.5, 3.1.3.89). Catalysed by 5'-nucleotidase: nagD; 5'/3'-nucleotidase: surE; 5'-deoxynucleotidase: SPUCDC_0556; 5'-nucleotidase / UDP-sugar diphosphatase: ushA.
* Deoxyadenosine => Deoxyinosine. Deoxyadenosine + H2O <=> Deoxyinosine + Ammonia (R02556, EC 3.5.4.4). Catalysed by adenosine deaminase: add.
* Deoxyadenosine <=> Adenine. Deoxyadenosine + Orthophosphate <=> Adenine + 2-Deoxy-D-ribose 1-phosphate (R02557, EC 2.4.2.1). Catalysed by purine-nucleoside phosphorylase: xapA; purine-nucleoside phosphorylase: deoD.

## Modules complete in this genome
* Adenine ribonucleotide biosynthesis, IMP => ADP,ATP (M00049)
* Guanine ribonucleotide biosynthesis, IMP => GDP,GTP (M00050)
* Pyrimidine ribonucleotide biosynthesis, UMP => UDP/UTP,CDP/CTP (M00052)
* Deoxyribonucleotide biosynthesis, ADP/GDP/CDP/UDP => dATP/dGTP/dCTP/dUTP (M00053)
* Pyrimidine deoxyribonucleotide biosynthesis, UDP => dTTP (M00938)
